One subsystem of 997890.6 (emmamglass/ProbioticsAndWomensHealth), a genome-scale metabolic model of Bacteroides uniformis CL03T12C37: 8 reactions and 19 genes.
The model file names no subsystems; reactions are grouped by the subsystem or pathway that their identifiers have in BiGG, VMH, KEGG or MetaCyc, so a group may be only a fragment of its pathway.
The model names genes by KEGG entries, such as bun:Bun01g_18090. These are probably homologs, not this organism's own genes.

1. 1-Deoxy-D-Xylulose-5-Phosphate Synthase, EC 2.2.1.7
   Pyruvate + H+ + Glyceraldehyde3-phosphate => 1-deoxy-D-xylulose5-phosphate + CO2  (cytosol)
   Genes: bun:Bun01g_18090 or bun:Bun01g_15750

2. Hydroxymethylpyrimidine Kinase (Phosphorylating), EC 2.7.1.49
   Toxopyrimidine + ATP <=> ADP + H+ + 4-Amino-5-phosphomethyl-2-methylpyrimidine  (cytosol)
   Genes: pit:PIN17_A0736 or peo:AS203_08770 or bun:Bun01g_27270 or pfus:ADJ77_06950 or pdn:HMPREF9137_0302 or pru:PRU_2766

3. Hydroxymethylpyrimidine Phosphokinase, EC 2.7.4.7
   4-Amino-5-phosphomethyl-2-methylpyrimidine + ATP <=> 4-Amino-2-methyl-5-diphosphomethylpyrimidine + ADP  (cytosol)
   Genes: pit:PIN17_A0736 or peo:AS203_08770 or bun:Bun01g_27270 or pfus:ADJ77_06950 or pdn:HMPREF9137_0302 or pru:PRU_2766

4. Tmp-Ppase, EC 2.5.1.3
   4-Methyl-5--2-phosphoethyl-thiazole + H+ + 4-Amino-2-methyl-5-diphosphomethylpyrimidine <=> PPi + Thiamine phosphate  (cytosol)
   Genes: bun:Bun01g_24790 or bun:Bun01g_27330 or bun:Bun01g_27280

5. Rxnqt-4191.D, EC 3.1.3.-, 3.1.3.100, 3.1.3.2
   Thiamine phosphate + H2O => Phosphate + H+ + Thiamin  (cytosol)
   Genes: psuu:Psuf_007680 or llm:llmg_1854 or bcel:BcellWH2_03828 or bhf:C3V43_11030 or bun:Bun01g_00700 or bun:Bun01g_03380

6. Thiamine Pyrophosphokinase, EC 2.7.6.2
   ATP + Thiamin <=> AMP + TPP + H+  (cytosol)
   Genes: bun:Bun01g_13690

7. Thiamin Diphosphate Phosphohydrolase, EC 3.6.1.15
   H2O + TPP <=> Phosphate + H+ + Thiamine phosphate  (cytosol)
   Genes: psuu:Psuf_007680 or bcel:BcellWH2_03828

8. ATP:thiamin-phosphate phosphotransferase, EC 2.7.4.16
   ATP + Thiamine phosphate => ADP + TPP  (cytosol)
   Genes: bun:Bun01g_17720

Subsystem: Thiamine metabolism